A KEGG organism pathway
Organism: Thermoleptolyngbya sichuanensis (Prokaryotes > Bacteria > Cyanobacteriota > Thermoleptolyngbya)
Genes are placed on KEGG's reference pathway by orthology. The organism may not use every step.

Reaction sequence 1:
Step 1: Pyruvate => (S)-2-Acetolactate. (S)-2-Acetolactate + CO2 <=> 2 Pyruvate (R00226, EC 2.2.1.6). Catalysed by acetolactate synthase I/II/III large subunit: HPC62_01160, ilvB (HPC62_07895); acetolactate synthase I/III small subunit: ilvN (HPC62_00420).
Step 2: (S)-2-Acetolactate <=> 3-Hydroxy-3-methyl-2-oxobutanoic acid (R05071, EC 1.1.1.86). Catalysed by ketol-acid reductoisomerase: ilvC (HPC62_10455).
Step 3: 3-Hydroxy-3-methyl-2-oxobutanoic acid => (R)-2,3-Dihydroxy-3-methylbutanoate. (R)-2,3-Dihydroxy-3-methylbutanoate + NADP+ <=> 3-Hydroxy-3-methyl-2-oxobutanoic acid + NADPH + H+ (R04440, EC 1.1.1.86). Catalysed by ketol-acid reductoisomerase: ilvC.
- Alternative to steps 2-3: (S)-2-Acetolactate => (R)-2,3-Dihydroxy-3-methylbutanoate. (R)-2,3-Dihydroxy-3-methylbutanoate + NADP+ <=> (S)-2-Acetolactate + NADPH + H+ (R04439, EC 1.1.1.86). Catalysed by ketol-acid reductoisomerase: ilvC.
Step 4: (R)-2,3-Dihydroxy-3-methylbutanoate => 3-Methyl-2-oxobutanoic acid. (R)-2,3-Dihydroxy-3-methylbutanoate <=> 3-Methyl-2-oxobutanoic acid + H2O (R04441, EC 4.2.1.9). Catalysed by dihydroxy-acid dehydratase: ilvD (HPC62_07835).
Step 5: 3-Methyl-2-oxobutanoic acid <=> L-Valine. L-Valine + 2-Oxoglutarate <=> 3-Methyl-2-oxobutanoic acid + L-Glutamate (R01214, EC 2.6.1.42). Catalysed by branched-chain amino acid aminotransferase: HPC62_22880.
Step 6: New starting compound: 2-Oxobutanoate => (S)-2-Aceto-2-hydroxybutanoate. Pyruvate + 2-Oxobutanoate <=> (S)-2-Aceto-2-hydroxybutanoate + CO2 (R08648, EC 2.2.1.6). Catalysed by acetolactate synthase I/II/III large subunit: HPC62_01160, ilvB; acetolactate synthase I/III small subunit: ilvN.
Step 7: (S)-2-Aceto-2-hydroxybutanoate <=> (R)-3-Hydroxy-3-methyl-2-oxopentanoate (R05069, EC 1.1.1.86). Catalysed by ketol-acid reductoisomerase: ilvC.
Step 8: (R)-3-Hydroxy-3-methyl-2-oxopentanoate => (R)-2,3-Dihydroxy-3-methylpentanoate. (R)-2,3-Dihydroxy-3-methylpentanoate + NADP+ <=> (R)-3-Hydroxy-3-methyl-2-oxopentanoate + NADPH + H+ (R05068, EC 1.1.1.86). Catalysed by ketol-acid reductoisomerase: ilvC.
Step 9: (R)-2,3-Dihydroxy-3-methylpentanoate => (S)-3-Methyl-2-oxopentanoic acid. (R)-2,3-Dihydroxy-3-methylpentanoate <=> (S)-3-Methyl-2-oxopentanoic acid + H2O (R05070, EC 4.2.1.9). Catalysed by dihydroxy-acid dehydratase: ilvD.
Step 10: (S)-3-Methyl-2-oxopentanoic acid <=> L-Isoleucine. L-Isoleucine + 2-Oxoglutarate <=> (S)-3-Methyl-2-oxopentanoic acid + L-Glutamate (R02199, EC 2.6.1.42). Catalysed by branched-chain amino acid aminotransferase: HPC62_22880.

Reaction sequence 2:
Step 1: L-Aspartate => 4-Phospho-L-aspartate. ATP + L-Aspartate <=> ADP + 4-Phospho-L-aspartate (R00480, EC 2.7.2.4). Catalysed by aspartate kinase: HPC62_05690.
Step 2: 4-Phospho-L-aspartate => L-Aspartate 4-semialdehyde. L-Aspartate 4-semialdehyde + Orthophosphate + NADP+ <=> 4-Phospho-L-aspartate + NADPH + H+ (R02291, EC 1.2.1.11). Catalysed by aspartate-semialdehyde dehydrogenase: HPC62_08270.
Step 3: L-Aspartate 4-semialdehyde => (2S,4S)-4-Hydroxy-2,3,4,5-tetrahydrodipicolinate. L-Aspartate 4-semialdehyde + Pyruvate <=> (2S,4S)-4-Hydroxy-2,3,4,5-tetrahydrodipicolinate + H2O (R10147, EC 4.3.3.7). Catalysed by 4-hydroxy-tetrahydrodipicolinate synthase: dapA (HPC62_08265).
Step 4: (2S,4S)-4-Hydroxy-2,3,4,5-tetrahydrodipicolinate => 2,3,4,5-Tetrahydrodipicolinate. 2,3,4,5-Tetrahydrodipicolinate + NAD+ + H2O <=> (2S,4S)-4-Hydroxy-2,3,4,5-tetrahydrodipicolinate + NADH + H+ (R04198, EC 1.17.1.8). Catalysed by 4-hydroxy-tetrahydrodipicolinate reductase: HPC62_21935. Alternatively: 2,3,4,5-Tetrahydrodipicolinate + NADP+ + H2O <=> (2S,4S)-4-Hydroxy-2,3,4,5-tetrahydrodipicolinate + NADPH + H+ (R04199, EC 1.17.1.8). Catalysed by 4-hydroxy-tetrahydrodipicolinate reductase: HPC62_21935.
Step 5: 2,3,4,5-Tetrahydrodipicolinate => LL-2,6-Diaminoheptanedioate. LL-2,6-Diaminoheptanedioate + 2-Oxoglutarate <=> 2,3,4,5-Tetrahydrodipicolinate + L-Glutamate + H2O (R07613, EC 2.6.1.83). Catalysed by LL-diaminopimelate aminotransferase: HPC62_13950, HPC62_18765.
Step 6: LL-2,6-Diaminoheptanedioate <=> meso-2,6-Diaminoheptanedioate (R02735, EC 5.1.1.7). Catalysed by diaminopimelate epimerase: HPC62_22220.
Step 7: meso-2,6-Diaminoheptanedioate => L-Lysine. meso-2,6-Diaminoheptanedioate <=> L-Lysine + CO2 (R00451, EC 4.1.1.20). Catalysed by diaminopimelate decarboxylase: lysA (HPC62_10440), HPC62_13815.

Reaction sequence 3:
Step 1: Glycerone phosphate <=> D-Glyceraldehyde 3-phosphate. D-Glyceraldehyde 3-phosphate <=> Glycerone phosphate (R01015, EC 5.3.1.1). Catalysed by triosephosphate isomerase (TIM): HPC62_16595.
Step 2: D-Glyceraldehyde 3-phosphate <=> 3-Phospho-D-glyceroyl phosphate. D-Glyceraldehyde 3-phosphate + Orthophosphate + NAD+ <=> 3-Phospho-D-glyceroyl phosphate + NADH + H+ (R01061, EC 1.2.1.12, 1.2.1.59). Catalysed by glyceraldehyde 3-phosphate dehydrogenase (phosphorylating): gap (HPC62_12605); glyceraldehyde-3-phosphate dehydrogenase (NAD(P)+) (phosphorylating): HPC62_02625. Alternatively: D-Glyceraldehyde 3-phosphate + Orthophosphate + NADP+ <=> 3-Phospho-D-glyceroyl phosphate + NADPH + H+ (R01063, EC 1.2.1.59). Catalysed by glyceraldehyde-3-phosphate dehydrogenase (NAD(P)+) (phosphorylating): HPC62_02625.
Step 3: 3-Phospho-D-glyceroyl phosphate <=> 3-Phospho-D-glycerate. ATP + 3-Phospho-D-glycerate <=> ADP + 3-Phospho-D-glyceroyl phosphate (R01512, EC 2.7.2.3). Catalysed by phosphoglycerate kinase: HPC62_04325.
Step 4: 3-Phospho-D-glycerate <=> 2-Phospho-D-glycerate. 2-Phospho-D-glycerate <=> 3-Phospho-D-glycerate (R01518, EC 5.4.2.11, 5.4.2.12). Catalysed by 2,3-bisphosphoglycerate-dependent phosphoglycerate mutase: HPC62_15670; 2,3-bisphosphoglycerate-independent phosphoglycerate mutase: HPC62_07590.
Step 5: 2-Phospho-D-glycerate <=> Phosphoenolpyruvate. 2-Phospho-D-glycerate <=> Phosphoenolpyruvate + H2O (R00658, EC 4.2.1.11). Catalysed by enolase 1/2/3: eno (HPC62_00430).
Step 6: Phosphoenolpyruvate => Pyruvate. ATP + Pyruvate <=> ADP + Phosphoenolpyruvate (R00200, EC 2.7.1.40). Catalysed by pyruvate kinase: pyk (HPC62_15675), pyk (HPC62_18130).

Reaction sequence 4:
Step 1: Chorismate => Anthranilate. Chorismate + Ammonia <=> Anthranilate + Pyruvate + H2O (R00985, EC 4.1.3.27). Catalysed by anthranilate synthase component I: HPC62_09320; anthranilate synthase component II: HPC62_05530. Alternatively: Chorismate + L-Glutamine <=> Anthranilate + Pyruvate + L-Glutamate (R00986, EC 4.1.3.27). Catalysed by anthranilate synthase component I: HPC62_09320; anthranilate synthase component II: HPC62_05530.
Step 2: Anthranilate => N-(5-Phospho-D-ribosyl)anthranilate. N-(5-Phospho-D-ribosyl)anthranilate + Diphosphate <=> Anthranilate + 5-Phospho-alpha-D-ribose 1-diphosphate (R01073, EC 2.4.2.18). Catalysed by anthranilate phosphoribosyltransferase: trpD (HPC62_17560).
Step 3: N-(5-Phospho-D-ribosyl)anthranilate <=> 1-(2-Carboxyphenylamino)-1-deoxy-D-ribulose 5-phosphate (R03509, EC 5.3.1.24). Catalysed by phosphoribosylanthranilate isomerase: HPC62_00785.
Step 4: 1-(2-Carboxyphenylamino)-1-deoxy-D-ribulose 5-phosphate => Indoleglycerol phosphate. 1-(2-Carboxyphenylamino)-1-deoxy-D-ribulose 5-phosphate <=> Indoleglycerol phosphate + CO2 + H2O (R03508, EC 4.1.1.48). Catalysed by indole-3-glycerol phosphate synthase: trpC (HPC62_07675).
Step 5: Indoleglycerol phosphate => L-Tryptophan. L-Serine + Indoleglycerol phosphate <=> L-Tryptophan + D-Glyceraldehyde 3-phosphate + H2O (R02722, EC 4.2.1.20). Catalysed by tryptophan synthase alpha chain: trpA (HPC62_01570); tryptophan synthase beta chain: trpB (HPC62_15165).

Reaction sequence 5:
Step 1: L-Aspartate => 4-Phospho-L-aspartate. Reaction R00480 (HPC62_05690), as in step 1 of reaction sequence 2.
Step 2: 4-Phospho-L-aspartate => L-Aspartate 4-semialdehyde. Reaction R02291 (HPC62_08270), as in step 2 of reaction sequence 2.
Step 3: L-Aspartate 4-semialdehyde => L-Homoserine. L-Homoserine + NAD+ <=> L-Aspartate 4-semialdehyde + NADH + H+ (R01773, EC 1.1.1.3). Catalysed by homoserine dehydrogenase: HPC62_13570. Alternatively: L-Homoserine + NADP+ <=> L-Aspartate 4-semialdehyde + NADPH + H+ (R01775, EC 1.1.1.3). Catalysed by homoserine dehydrogenase: HPC62_13570.
Step 4: L-Homoserine => O-Phospho-L-homoserine. ATP + L-Homoserine <=> ADP + O-Phospho-L-homoserine (R01771, EC 2.7.1.39). Catalysed by homoserine kinase: HPC62_02965.
Step 5: O-Phospho-L-homoserine => L-Threonine. O-Phospho-L-homoserine + H2O <=> L-Threonine + Orthophosphate (R01466, EC 4.2.3.1). Catalysed by threonine synthase: HPC62_14230, HPC62_16950.

Reaction sequence 6:
Step 1: L-Glutamate => N-Acetyl-L-glutamate. Acetyl-CoA + L-Glutamate <=> CoA + N-Acetyl-L-glutamate (R00259, EC 2.3.1.1). Catalysed by glutamate N-acetyltransferase / amino-acid N-acetyltransferase: argJ (HPC62_04500).
Step 2: N-Acetyl-L-glutamate => N-Acetyl-L-glutamate 5-phosphate. ATP + N-Acetyl-L-glutamate <=> ADP + N-Acetyl-L-glutamate 5-phosphate (R02649, EC 2.7.2.8). Catalysed by acetylglutamate kinase: argB (HPC62_03100).
Step 3: N-Acetyl-L-glutamate 5-phosphate => N-Acetyl-L-glutamate 5-semialdehyde. N-Acetyl-L-glutamate 5-semialdehyde + Orthophosphate + NADP+ <=> N-Acetyl-L-glutamate 5-phosphate + NADPH + H+ (R03443, EC 1.2.1.38). Catalysed by N-acetyl-gamma-glutamyl-phosphate reductase: HPC62_15835.
Step 4: N-Acetyl-L-glutamate 5-semialdehyde => N-Acetylornithine. N-Acetylornithine + 2-Oxoglutarate <=> N-Acetyl-L-glutamate 5-semialdehyde + L-Glutamate (R02283, EC 2.6.1.11). Catalysed by acetylornithine/N-succinyldiaminopimelate aminotransferase: HPC62_17885.
Step 5: N-Acetylornithine => L-Ornithine. N-Acetylornithine + L-Glutamate <=> L-Ornithine + N-Acetyl-L-glutamate (R02282, EC 2.3.1.35). Catalysed by glutamate N-acetyltransferase / amino-acid N-acetyltransferase: argJ.

Reaction sequence 7:
Step 1: D-Fructose 6-phosphate + D-Glyceraldehyde 3-phosphate <=> D-Erythrose 4-phosphate + D-Xylulose 5-phosphate (R01067, EC 2.2.1.1). Catalysed by transketolase: tkt (HPC62_05800).
Step 2: D-Erythrose 4-phosphate + D-Fructose 6-phosphate <=> Sedoheptulose 7-phosphate + D-Glyceraldehyde 3-phosphate. Sedoheptulose 7-phosphate + D-Glyceraldehyde 3-phosphate <=> D-Erythrose 4-phosphate + D-Fructose 6-phosphate (R08575, EC 2.2.1.2). Catalysed by transaldolase: HPC62_04330.
Step 3: Sedoheptulose 7-phosphate + D-Glyceraldehyde 3-phosphate <=> D-Ribose 5-phosphate + D-Xylulose 5-phosphate (R01641, EC 2.2.1.1). Catalysed by transketolase: tkt.
Step 4: D-Xylulose 5-phosphate <=> D-Ribulose 5-phosphate. D-Ribulose 5-phosphate <=> D-Xylulose 5-phosphate (R01529, EC 5.1.3.1). Catalysed by ribulose-phosphate 3-epimerase: HPC62_14560.
Step 5: D-Ribulose 5-phosphate <=> D-Ribose 5-phosphate. D-Ribose 5-phosphate <=> D-Ribulose 5-phosphate (R01056, EC 5.3.1.6). Catalysed by ribose 5-phosphate isomerase A: rpiA (HPC62_04775).

Reaction sequence 8:
Step 1: Oxaloacetate + Acetyl-CoA => Citrate. Citrate + CoA <=> Acetyl-CoA + H2O + Oxaloacetate (R00351, EC 2.3.3.1, 2.3.3.5). Catalysed by citrate synthase: HPC62_08025.
Step 2: Citrate => Isocitrate. Citrate <=> cis-Aconitate + H2O (R01325, EC 4.2.1.3). Catalysed by aconitate hydratase 2 / 2-methylisocitrate dehydratase: acnB (HPC62_07955). Then: Isocitrate <=> cis-Aconitate + H2O (R01900, EC 4.2.1.3). Catalysed by aconitate hydratase 2 / 2-methylisocitrate dehydratase: acnB. Alternatively: Citrate <=> Isocitrate (R01324, EC 4.2.1.3). Catalysed by aconitate hydratase 2 / 2-methylisocitrate dehydratase: acnB.
Step 3: Isocitrate => 2-Oxoglutarate. Isocitrate + NADP+ <=> Oxalosuccinate + NADPH + H+ (R01899, EC 1.1.1.42). Catalysed by isocitrate dehydrogenase: HPC62_08225. Then: Oxalosuccinate <=> 2-Oxoglutarate + CO2 (R00268, EC 1.1.1.42). Catalysed by isocitrate dehydrogenase: HPC62_08225. Alternatively: Isocitrate + NADP+ <=> 2-Oxoglutarate + CO2 + NADPH + H+ (R00267, EC 1.1.1.42). Catalysed by isocitrate dehydrogenase: HPC62_08225.

Reaction sequence 9:
Step 1: L-Glutamate => L-Glutamyl 5-phosphate. ATP + L-Glutamate <=> ADP + L-Glutamyl 5-phosphate (R00239, EC 2.7.2.11). Catalysed by glutamate 5-kinase: proB (HPC62_04445).
Step 2: L-Glutamyl 5-phosphate => L-Glutamate 5-semialdehyde. L-Glutamate 5-semialdehyde + Orthophosphate + NADP+ <=> L-Glutamyl 5-phosphate + NADPH + H+ (R03313, EC 1.2.1.41). Catalysed by glutamate-5-semialdehyde dehydrogenase: HPC62_10695, HPC62_17130.
Step 3: L-Glutamate 5-semialdehyde => (S)-1-Pyrroline-5-carboxylate. L-Glutamate 5-semialdehyde <=> (S)-1-Pyrroline-5-carboxylate + H2O (R03314). Non-enzymatic.
Step 4: (S)-1-Pyrroline-5-carboxylate => L-Proline. L-Proline + NADP+ <=> (S)-1-Pyrroline-5-carboxylate + NADPH + H+ (R01251, EC 1.5.1.2). Catalysed by pyrroline-5-carboxylate reductase: proC (HPC62_02575).

Reaction sequence 10:
Step 1: Carbamoyl phosphate + L-Ornithine => L-Citrulline. Carbamoyl phosphate + L-Ornithine <=> Orthophosphate + L-Citrulline (R01398, EC 2.1.3.3). Catalysed by ornithine carbamoyltransferase: argF (HPC62_02150).
Step 2: L-Citrulline + L-Aspartate => N-(L-Arginino)succinate. ATP + L-Citrulline + L-Aspartate <=> AMP + Diphosphate + N-(L-Arginino)succinate (R01954, EC 6.3.4.5). Catalysed by argininosuccinate synthase: argG (HPC62_04020).
Step 3: N-(L-Arginino)succinate => L-Arginine + Fumarate. N-(L-Arginino)succinate <=> Fumarate + L-Arginine (R01086, EC 4.3.2.1). Catalysed by argininosuccinate lyase: argH (HPC62_19730).

Reaction sequence 11:
Step 1: L-Serine => O-Acetyl-L-serine. L-Serine + Acetyl-CoA <=> O-Acetyl-L-serine + CoA (R00586, EC 2.3.1.30). Catalysed by serine O-acetyltransferase: HPC62_01230, cysE (HPC62_02825), cysE (HPC62_11630), HPC62_13190.
Step 2: O-Acetyl-L-serine + Hydrogen sulfide => L-Cysteine. O-Acetyl-L-serine + Hydrogen sulfide <=> L-Cysteine + Acetate (R00897, EC 2.5.1.47). Catalysed by cysteine synthase: HPC62_04990, cysK (HPC62_22500).

Reaction sequence 12 (genes listed for only part of it):
Step 1: 5-Phospho-alpha-D-ribose 1-diphosphate => 1-(5-Phospho-D-ribosyl)-ATP. 1-(5-Phospho-D-ribosyl)-ATP + Diphosphate <=> ATP + 5-Phospho-alpha-D-ribose 1-diphosphate (R01071, EC 2.4.2.17). Catalysed by ATP phosphoribosyltransferase: HPC62_06365; ATP phosphoribosyltransferase regulatory subunit: HPC62_21835.
Step 2: 1-(5-Phospho-D-ribosyl)-ATP => Phosphoribosyl-AMP. 1-(5-Phospho-D-ribosyl)-ATP + H2O <=> Phosphoribosyl-AMP + Diphosphate (R04035, EC 3.6.1.31). Catalysed by phosphoribosyl-AMP cyclohydrolase / phosphoribosyl-ATP pyrophosphohydrolase: HPC62_01720.
Step 3: Phosphoribosyl-AMP => 5-(5-Phospho-D-ribosylaminoformimino)-1-(5-phosphoribosyl)-imidazole-4-carboxamide. Phosphoribosyl-AMP + H2O <=> 5-(5-Phospho-D-ribosylaminoformimino)-1-(5-phosphoribosyl)-imidazole-4-carboxamide (R04037, EC 3.5.4.19). Catalysed by phosphoribosyl-AMP cyclohydrolase / phosphoribosyl-ATP pyrophosphohydrolase: HPC62_01720.
Step 4: 5-(5-Phospho-D-ribosylaminoformimino)-1-(5-phosphoribosyl)-imidazole-4-carboxamide <=> N-(5'-Phospho-D-1'-ribulosylformimino)-5-amino-1-(5''-phospho-D-ribosyl)-4-imidazolecarboxamide (R04640, EC 5.3.1.16). Catalysed by phosphoribosylformimino-5-aminoimidazole carboxamide ribotide isomerase: hisA (HPC62_12180).
Step 5: N-(5'-Phospho-D-1'-ribulosylformimino)-5-amino-1-(5''-phospho-D-ribosyl)-4-imidazolecarboxamide => D-erythro-1-(Imidazol-4-yl)glycerol 3-phosphate. N-(5'-Phospho-D-1'-ribulosylformimino)-5-amino-1-(5''-phospho-D-ribosyl)-4-imidazolecarboxamide + L-Glutamine <=> D-erythro-1-(Imidazol-4-yl)glycerol 3-phosphate + 1-(5'-Phosphoribosyl)-5-amino-4-imidazolecarboxamide + L-Glutamate (R04558, EC 4.3.2.10). Catalysed by imidazole glycerol-phosphate synthase subunit HisF: hisF (HPC62_07135); imidazole glycerol-phosphate synthase subunit HisH: hisH (HPC62_07615).
Step 6: D-erythro-1-(Imidazol-4-yl)glycerol 3-phosphate => 3-(Imidazol-4-yl)-2-oxopropyl phosphate. D-erythro-1-(Imidazol-4-yl)glycerol 3-phosphate <=> 3-(Imidazol-4-yl)-2-oxopropyl phosphate + H2O (R03457, EC 4.2.1.19). Catalysed by imidazoleglycerol-phosphate dehydratase: hisB (HPC62_03750).
Step 7: 3-(Imidazol-4-yl)-2-oxopropyl phosphate => L-Histidinol phosphate. L-Histidinol phosphate + 2-Oxoglutarate <=> 3-(Imidazol-4-yl)-2-oxopropyl phosphate + L-Glutamate (R03243, EC 2.6.1.9). Catalysed by histidinol-phosphate aminotransferase: HPC62_13820.
Step 8: L-Histidinol phosphate => L-Histidinol. Reaction R03013. No gene is listed for this step.
Step 9: L-Histidinol => L-Histidinal. L-Histidinol + NAD+ <=> L-Histidinal + NADH + H+ (R03012, EC 1.1.1.23). Catalysed by histidinol dehydrogenase: hisD (HPC62_04620).
Step 10: L-Histidinal => L-Histidine. L-Histidinal + H2O + NAD+ <=> L-Histidine + NADH + H+ (R01163, EC 1.1.1.23). Catalysed by histidinol dehydrogenase: hisD.

Reaction sequence 13 (genes listed for only part of it):
Step 1: L-Aspartate => 4-Phospho-L-aspartate. Reaction R00480 (HPC62_05690), as in step 1 of reaction sequence 2.
Step 2: 4-Phospho-L-aspartate => L-Aspartate 4-semialdehyde. Reaction R02291 (HPC62_08270), as in step 2 of reaction sequence 2.
Step 3: L-Aspartate 4-semialdehyde => L-Homoserine. Reaction R01773 (HPC62_13570), as in step 3 of reaction sequence 5. Alternatively: Reaction R01775 (HPC62_13570), as in step 3 of reaction sequence 5.
Step 4: L-Homoserine => O-Succinyl-L-homoserine. Succinyl-CoA + L-Homoserine <=> CoA + O-Succinyl-L-homoserine (R01777, EC 2.3.1.46). Catalysed by homoserine O-acetyltransferase/O-succinyltransferase: HPC62_06090.
Step 5: O-Succinyl-L-homoserine => L-Cystathionine. Reaction R03260. No gene is listed for this step.
Step 6: From the product of step 3: L-Homoserine => O-Phospho-L-homoserine. Reaction R01771 (HPC62_02965), as in step 4 of reaction sequence 5.
Step 7: O-Phospho-L-homoserine => L-Cystathionine. Reaction R13363. No gene is listed for this step.
Step 8: L-Cystathionine => L-Homocysteine. Reaction R01286. No gene is listed for this step.
Step 9: L-Homocysteine => L-Methionine. 5-Methyltetrahydrofolate + L-Homocysteine <=> Tetrahydrofolate + L-Methionine (R00946, EC 2.1.1.13). Catalysed by 5-methyltetrahydrofolate--homocysteine methyltransferase: metH (HPC62_14730).

Reaction sequence 14 (genes listed for only part of it):
Step 1: Phosphoenolpyruvate + D-Erythrose 4-phosphate => 2-Dehydro-3-deoxy-D-arabino-heptonate 7-phosphate. Phosphoenolpyruvate + D-Erythrose 4-phosphate + H2O <=> 2-Dehydro-3-deoxy-D-arabino-heptonate 7-phosphate + Orthophosphate (R01826, EC 2.5.1.54). Catalysed by 3-deoxy-7-phosphoheptulonate synthase: aroF (HPC62_04120), aroF (HPC62_11975).
Step 2: 2-Dehydro-3-deoxy-D-arabino-heptonate 7-phosphate => 3-Dehydroquinate. 2-Dehydro-3-deoxy-D-arabino-heptonate 7-phosphate <=> 3-Dehydroquinate + Orthophosphate (R03083, EC 4.2.3.4). Catalysed by 3-dehydroquinate synthase: HPC62_14135.
Step 3: 3-Dehydroquinate => 3-Dehydroshikimate. 3-Dehydroquinate <=> 3-Dehydroshikimate + H2O (R03084, EC 4.2.1.10). Catalysed by 3-dehydroquinate dehydratase II: aroQ (HPC62_00710).
Step 4: 3-Dehydroshikimate => Shikimate. Reaction R02413. No gene is listed for this step.
Step 5: Shikimate => Shikimate 3-phosphate. ATP + Shikimate <=> ADP + Shikimate 3-phosphate (R02412, EC 2.7.1.71). Catalysed by shikimate kinase: HPC62_09560.
Step 6: Shikimate 3-phosphate => 5-O-(1-Carboxyvinyl)-3-phosphoshikimate. Phosphoenolpyruvate + Shikimate 3-phosphate <=> Orthophosphate + 5-O-(1-Carboxyvinyl)-3-phosphoshikimate (R03460, EC 2.5.1.19). Catalysed by 3-phosphoshikimate 1-carboxyvinyltransferase: aroA (HPC62_17135).
Step 7: 5-O-(1-Carboxyvinyl)-3-phosphoshikimate => Chorismate. 5-O-(1-Carboxyvinyl)-3-phosphoshikimate <=> Chorismate + Orthophosphate (R01714, EC 4.2.3.5). Catalysed by chorismate synthase: aroC (HPC62_18250).

Reaction sequence 15:
Step 1: Chorismate <=> Prephenate (R01715, EC 5.4.99.5). Catalysed by chorismate mutase: aroH (HPC62_21300).
Step 2: Prephenate => Phenylpyruvate. Prephenate <=> Phenylpyruvate + H2O + CO2 (R01373, EC 4.2.1.51). Catalysed by prephenate dehydratase: pheA (HPC62_04670).
Step 3: Phenylpyruvate => L-Phenylalanine. L-Phenylalanine + 2-Oxoglutarate <=> Phenylpyruvate + L-Glutamate (R00694, EC 2.6.1.1, 2.6.1.9). Catalysed by aspartate aminotransferase: HPC62_22455; histidinol-phosphate aminotransferase: HPC62_13820.

Reaction sequence 16 (genes listed for only part of it):
Step 1: Pyruvate => (R)-2-Methylmalate. Reaction R07399. No gene is listed for this step.
Step 2: (R)-2-Methylmalate => 2-Methylmaleate. (R)-2-Methylmalate <=> 2-Methylmaleate + H2O (R03896, EC 4.2.1.35). Catalysed by 3-isopropylmalate/(R)-2-methylmalate dehydratase large subunit: leuC (HPC62_07350); 3-isopropylmalate/(R)-2-methylmalate dehydratase small subunit: leuD (HPC62_07375).
Step 3: 2-Methylmaleate => D-erythro-3-Methylmalate. 2-Methylmaleate + H2O <=> D-erythro-3-Methylmalate (R03898, EC 4.2.1.35). Catalysed by 3-isopropylmalate/(R)-2-methylmalate dehydratase large subunit: leuC; 3-isopropylmalate/(R)-2-methylmalate dehydratase small subunit: leuD.
Step 4: D-erythro-3-Methylmalate => 2-Oxobutanoate. 2-Oxobutanoate + CO2 + NADH + H+ <=> D-erythro-3-Methylmalate + NAD+ (R00994, EC 1.1.1.85). Catalysed by 3-isopropylmalate dehydrogenase: leuB (HPC62_10210).

Further reactions:
- N-Succinyl-2-L-amino-6-oxoheptanedioate => N-Succinyl-LL-2,6-diaminoheptanedioate. N-Succinyl-LL-2,6-diaminoheptanedioate + 2-Oxoglutarate <=> N-Succinyl-2-L-amino-6-oxoheptanedioate + L-Glutamate (R04475, EC 2.6.1.17). Catalysed by acetylornithine/N-succinyldiaminopimelate aminotransferase: HPC62_17885.
- L-Methionine => S-Adenosyl-L-methionine. Orthophosphate + Diphosphate + S-Adenosyl-L-methionine <=> ATP + L-Methionine + H2O (R00177, EC 2.5.1.6). Catalysed by S-adenosylmethionine synthetase: HPC62_16645.
- D-Fructose 1,6-bisphosphate <=> D-Glyceraldehyde 3-phosphate. D-Fructose 1,6-bisphosphate <=> Glycerone phosphate + D-Glyceraldehyde 3-phosphate (R01068, EC 4.1.2.13). Catalysed by fructose-bisphosphate aldolase, class II: fba (HPC62_14920).
- 3-Phospho-D-glycerate <=> 3-Phosphonooxypyruvate. 3-Phospho-D-glycerate + NAD+ <=> 3-Phosphonooxypyruvate + NADH + H+ (R01513, EC 1.1.1.95). Catalysed by D-3-phosphoglycerate dehydrogenase / 2-oxoglutarate reductase: HPC62_05385.
- 3-(4-Hydroxyphenyl)pyruvate => L-Tyrosine. L-Tyrosine + 2-Oxoglutarate <=> 3-(4-Hydroxyphenyl)pyruvate + L-Glutamate (R00734, EC 2.6.1.1, 2.6.1.9). Catalysed by aspartate aminotransferase: HPC62_22455; histidinol-phosphate aminotransferase: HPC62_13820.
- L-Arogenate => L-Phenylalanine. L-Arogenate <=> L-Phenylalanine + H2O + CO2 (R00691, EC 4.2.1.51). Catalysed by prephenate dehydratase: pheA.
- D-Ribose 5-phosphate => 5-Phospho-alpha-D-ribose 1-diphosphate. ATP + D-Ribose 5-phosphate <=> AMP + 5-Phospho-alpha-D-ribose 1-diphosphate (R01049, EC 2.7.6.1). Catalysed by ribose-phosphate pyrophosphokinase: HPC62_00625.
- 3-Methyl-2-oxobutanoic acid => alpha-Isopropylmalate. alpha-Isopropylmalate + CoA <=> Acetyl-CoA + 3-Methyl-2-oxobutanoic acid + H2O (R01213, EC 2.3.3.13). Catalysed by 2-isopropylmalate synthase: HPC62_11370, cimA (HPC62_13490), HPC62_21495.
- alpha-Isopropylmalate => (2R,3S)-3-Isopropylmalate. (2R,3S)-3-Isopropylmalate <=> alpha-Isopropylmalate (R10170, EC 4.2.1.33). Catalysed by 3-isopropylmalate/(R)-2-methylmalate dehydratase large subunit: leuC; 3-isopropylmalate/(R)-2-methylmalate dehydratase small subunit: leuD.
- (2R,3S)-3-Isopropylmalate => 4-Methyl-2-oxopentanoate. (2R,3S)-3-Isopropylmalate + NAD+ <=> 4-Methyl-2-oxopentanoate + CO2 + NADH + H+ (R10052, EC 1.1.1.85). Catalysed by 3-isopropylmalate dehydrogenase: leuB.
- L-Aspartate <=> Oxaloacetate. L-Aspartate + 2-Oxoglutarate <=> Oxaloacetate + L-Glutamate (R00355, EC 2.6.1.1). Catalysed by aspartate aminotransferase: HPC62_22455.
- L-Aspartate => L-Asparagine. ATP + L-Aspartate + L-Glutamine + H2O <=> AMP + Diphosphate + L-Asparagine + L-Glutamate (R00578, EC 6.3.5.4). Catalysed by asparagine synthase (glutamine-hydrolysing): HPC62_16690.
- L-Glutamate => L-Glutamine. ATP + L-Glutamate + Ammonia <=> ADP + Orthophosphate + L-Glutamine (R00253, EC 6.3.1.2). Catalysed by glutamine synthetase: glnA (HPC62_02880), HPC62_10300, glnT (HPC62_14825), HPC62_16095, HPC62_19250.
- L-Glutamine => L-Glutamate. 2 L-Glutamate + NADP+ <=> L-Glutamine + 2-Oxoglutarate + NADPH + H+ (R00114, EC 1.4.1.13). Catalysed by glutamate synthase (NADPH) small chain: HPC62_18480.
- L-Threonine <=> Glycine. L-Threonine <=> Glycine + Acetaldehyde (R00751, EC 4.1.2.48). Catalysed by threonine aldolase: HPC62_06515.
- Glycine <=> L-Serine. 5,10-Methylenetetrahydrofolate + Glycine + H2O <=> Tetrahydrofolate + L-Serine (R00945, EC 2.1.2.1). Catalysed by glycine hydroxymethyltransferase: HPC62_00945.
- (S)-1-Pyrroline-5-carboxylate => L-Proline. L-Proline + NAD+ <=> (S)-1-Pyrroline-5-carboxylate + NADH + H+ (R01248, EC 1.5.1.2). Catalysed by pyrroline-5-carboxylate reductase: proC.
- O-Phospho-L-serine => L-Cysteine. O-Phospho-L-serine + Hydrogen sulfide <=> L-Cysteine + Orthophosphate (R07274, EC 2.5.1.47). Catalysed by cysteine synthase: HPC62_04990, cysK.
- L-Histidinol => L-Histidine. L-Histidinol + 2 NAD+ + H2O <=> L-Histidine + 2 NADH + 2 H+ (R01158, EC 1.1.1.23). Catalysed by histidinol dehydrogenase: hisD.
- L-Leucine <=> 4-Methyl-2-oxopentanoate. L-Leucine + 2-Oxoglutarate <=> 4-Methyl-2-oxopentanoate + L-Glutamate (R01090, EC 2.6.1.42). Catalysed by branched-chain amino acid aminotransferase: HPC62_22880.

Name of this pathway: Biosynthesis of amino acids - Thermoleptolyngbya sichuanensis
KEGG pathway theu01230
Class: Pathway map

This map presents a modular architecture of the biosynthesis pathways of twenty amino acids, which may be viewed as consisting of the core part and its extensions. The core part is the KEGG module for conversion of three-carbon compounds from glyceraldehyde-3P to pyruvate, together with the pathways around serine and glycine. This KEGG module is the most conserved one in the KEGG MODULE database and is found in almost all the completely sequenced genomes. The extensions are the pathways containing the reaction modules RM001, RM033, RM032, and RM002 for biosynthesis of branched-chain amino acids (left) and basic amino acids (bottom), and the pathways for biosynthesis of histidine and aromatic amino acids (top right). It is interesting to note that the so-called essential amino acids that cannot be synthesized in human and other organisms generally appear in these extensions. Furthermore, the bottom extension of basic amino acids appears to be most divergent containing multiple pathways for lysine biosynthesis and multiple gene sets for arginine biosynthesis.

Modules complete in this genome:
- Lysine biosynthesis, DAP aminotransferase pathway, aspartate => lysine (M00527)
- Valine/isoleucine biosynthesis, pyruvate => valine / 2-oxobutanoate => isoleucine (M00019)
- Cysteine biosynthesis, serine => cysteine (M00021)
- Tryptophan biosynthesis, chorismate => tryptophan (M00023)
- Ornithine biosynthesis, glutamate => ornithine (M00028)
- Citrate cycle, first carbon oxidation, oxaloacetate => 2-oxoglutarate (M00010)
- Glycolysis, core module involving three-carbon compounds (M00002)
- PRPP biosynthesis, ribose-5P => PRPP (M00005)
- Pentose phosphate pathway, non-oxidative phase, fructose-6P => ribose-5P (M00007)
- Proline biosynthesis, glutamate => proline (M00015)
- Threonine biosynthesis, aspartate => homoserine => threonine (M00018)
- Leucine biosynthesis, 2-oxoisovalerate => 2-oxoisocaproate (M00432)
- Arginine biosynthesis, ornithine => arginine (M00844)
